One subsystem of Enterobacter-Hormaechei (paromita98/RECONSTRUCTION-OF-GENOME-SCALE-METABOLIC-MODEL), a genome-scale metabolic model of Enterobacter hormaechei: 5 reactions and 8 genes.

1. Acetyl-CoA:acetyl-CoA C-acetyltransferase, EC 2.3.1.16, 2.3.1.9
   2 Acetyl-CoA ⇌ CoA + Acetoacetyl-CoA  (cytosol)
   Genes: NZ_CP035385_1_2227434_2228636 or NZ_CP035385_1_3339826_3338519 or NZ_CP035385_1_3798808_3797645 or NZ_CP035385_1_45857_47017 or NZ_CP035385_1_4611941_4613101
   KEGG R00238; MetaNetX MNXR95194

2. butanoyl-CoA:acetyl-CoA C-butanoyltransferase, EC 2.3.1.16, 2.3.1.9
   Acetyl-CoA + Butyryl-CoA ⇌ CoA + 3-Oxohexanoyl-CoA  (cytosol)
   Genes: NZ_CP035385_1_2227437_2228636 or NZ_CP035385_1_3798799_3797633
   KEGG R01177; MetaNetX MNXR95196

3. pyruvate ferredoxin oxidoreductase, EC 1.2.7.1
   H+ + CO2 + Acetyl-CoA + 2 Reducedferredoxin ⇌ Pyruvate + CoA + 2 Oxidizedferredoxin  (cytosol)
   Genes: NZ_CP035385_1_2494561_2498061

4. PDH2, EC 1.2.7.1, 1.2.7.2
   2 H+ + Pyruvate + CoA + FMN → CO2 + Acetyl-CoA + FMNH2  (cytosol)

5. 2-oxobutanoate:ferredoxin 2-oxidoreductase (CoA-propionylating), EC 1.2.7.1, 1.2.7.2
   CoA + 2-Oxobutyrate + 2 Oxidizedferredoxin → H+ + CO2 + Propionyl-CoA + 2 Reducedferredoxin  (cytosol)

Subsystem: pyruvate fermentation to acetone